One subsystem of EMBL GEMs Tyzzerella nexilis DSM 1787, a genome-scale metabolic model of Tyzzerella nexilis DSM 1787: 25 reactions and 11 genes.
The model file names no subsystems; reactions are grouped by the subsystem or pathway that their identifiers have in BiGG, VMH, KEGG or MetaCyc, so a group may be only a fragment of its pathway.

1. Chloride transport out via proton antiport (2:1) (periplasm)
   H+ [cytosol] + 2 Chloride [periplasm] → 2 Chloride [cytosol] + H+ [periplasm]
   Genes: AC6I4R_RS07350 [WP_022250885_1]

2. Potassium transport in via proton symport (periplasm)
   H+ [periplasm] + Potassium [periplasm] → H+ [cytosol] + Potassium [cytosol]
   Genes: trkA [WP_004614039_1]

3. Magnesium (Mg+2) ABC transporter (ubtake, periplasm), EC 3.6.3.2
   ATP [cytosol] + H2O [cytosol] + Magnesium [periplasm] → ADP [cytosol] + H+ [cytosol] + Magnesium [cytosol] + Phosphate [cytosol]
   Genes: mgtE [WP_004614082_1] or AC6I4R_RS00285 [WP_044988022_1]

4. Ammonia reversible transport (periplasm)
   Ammonium [periplasm] ⇌ Ammonium [cytosol]
   Genes: none (spontaneous)

5. Phosphate reversible transport via symport (periplasm)
   H+ [periplasm] + Phosphate [periplasm] ⇌ H+ [cytosol] + Phosphate [cytosol]
   Genes: AC6I4R_RS06560 [WP_044987877_1]

6. Salmochelin S4 Fe III transport via ABC system periplasm
   ATP [cytosol] + H2O [cytosol] + Salmochelin-S4-Fe-III [periplasm] → ADP [cytosol] + H+ [cytosol] + Phosphate [cytosol] + Salmochelin-S4-Fe-III [cytosol]

7. Salmochelin S4 Fe III reduction Fe III unloading
   FADH2 + 2 Salmochelin-S4-Fe-III → FAD + 2 Fe2+ + 2 H+ + 2 Salmochelin-S4  (cytosol)

8. Iron (Fe+2) transport out via proton antiport (periplasm)
   Fe2+ [cytosol] + H+ [periplasm] → H+ [cytosol] + Fe2+ [periplasm]
   Genes: AC6I4R_RS14965 [WP_004613433_1]

9. Iron (II) transport via ABC system (periplasm)
   ATP [cytosol] + H2O [cytosol] + Fe2+ [periplasm] → ADP [cytosol] + Fe2+ [cytosol] + H+ [cytosol] + Phosphate [cytosol]
   Genes: WP_004614541.1

10. Iron (+2) transport in via permease (no H+)
   Fe2+ [periplasm] → Fe2+ [cytosol]
   Genes: AC6I4R_RS09535 [WP_004612538_1]

11. Salmochelin S4 transport secretion periplasm
   H+ [periplasm] + Salmochelin-S4 [periplasm] → H+ [cytosol] + Salmochelin-S4 [extracellular space]

12. Sulfate transport in via proton symport (periplasm to cytoplasm)
   H+ [periplasm] + Sulfate [periplasm] → H+ [cytosol] + Sulfate [cytosol]
   Genes: AC6I4R_RS13160 [WP_004611077_1]

13. Cadmium (Cd+2) transport out via proton antiport (periplasm)
   Cadmium [cytosol] + H+ [periplasm] → H+ [cytosol] + Cadmium [periplasm]
   Genes: AC6I4R_RS14965 [WP_004613433_1]

14. Cadmium (+2) transport in via permease (no H+)
   Cadmium [periplasm] → Cadmium [cytosol]
   Genes: AC6I4R_RS09535 [WP_004612538_1]

15. Cobalt (Co+2) transport out via proton antiport (periplasm)
   Co2+ [cytosol] + H+ [periplasm] → H+ [cytosol] + Co2+ [periplasm]
   Genes: AC6I4R_RS14965 [WP_004613433_1]

16. Cobalt transport in via permease (no H+)
   Co2+ [periplasm] → Co2+ [cytosol]
   Genes: AC6I4R_RS09535 [WP_004612538_1]

17. Copper (Cu+2) ABC transporter (periplasm), EC 3.6.3.4
   ATP [cytosol] + Cu2+ [cytosol] + H2O [cytosol] → ADP [cytosol] + H+ [cytosol] + Phosphate [cytosol] + Cu2+ [periplasm]
   Genes: WP_004611130.1

18. Copper transport in via permease (no H+)
   Cu2+ [periplasm] → Cu2+ [cytosol]
   Genes: AC6I4R_RS09535 [WP_004612538_1]

19. Manganese (Mn+2) transport out via proton antiport (periplasm)
   Mn2+ [cytosol] + H+ [periplasm] → H+ [cytosol] + Mn2+ [periplasm]
   Genes: AC6I4R_RS14965 [WP_004613433_1]

20. Manganese transport in via permease (no H+)
   Mn2+ [periplasm] → Mn2+ [cytosol]
   Genes: AC6I4R_RS09535 [WP_004612538_1]

21. Nickle (Ni+2) transport out via proton antiport (periplasm)
   Nickel [cytosol] + H+ [periplasm] → H+ [cytosol] + Nickel [periplasm]
   Genes: AC6I4R_RS14965 [WP_004613433_1]

22. Nickel (+2) transport in via permease (no H+)
   Nickel [periplasm] → Nickel [cytosol]

23. Zinc (Zn+2) ABC transporter, efflux (periplasm), EC 3.6.3.5
   ATP [cytosol] + H2O [cytosol] + Zinc [cytosol] → ADP [cytosol] + H+ [cytosol] + Phosphate [cytosol] + Zinc [periplasm]
   Genes: AC6I4R_RS13985 [WP_004614840_1]

24. Zinc transport in via permease (no H+)
   Zinc [periplasm] → Zinc [cytosol]
   Genes: AC6I4R_RS09535 [WP_004612538_1]

25. Zinc (Zn+2) transport out via proton antiport (periplasm)
   Zinc [cytosol] + H+ [periplasm] → H+ [cytosol] + Zinc [periplasm]
   Genes: AC6I4R_RS14965 [WP_004613433_1]

Genes: AC6I4R_RS14965, AC6I4R_RS09535, AC6I4R_RS07350, WP_004611130.1, WP_004614541.1, trkA, mgtE, AC6I4R_RS00285, AC6I4R_RS06560, AC6I4R_RS13160, AC6I4R_RS13985

Subsystem: Inorganic Ion Transport and Metabolism